Beta oxidation of branched-chain fatty acids (mitochondrial) in Homo sapiens
Subsystem of blankName (saracardoso/Metabolic_Models), a genome-scale metabolic model of Homo sapiens. It holds 13 reactions and 10 genes.

- 4(R),8-dimethyl-nonanoyl-CoA + FAD -> 4(R),8-dimethyl-trans-2-nonenoyl-CoA + FADH2 in the mitochondria. MAR03522 (EC 1.3.8.7, 1.3.8.8), encoded by ACADL or ACADM. PMID 10407780, 9819701, 9469587, 10407780, 9819701, 9469587.
- 4(R),8-dimethyl-trans-2-nonenoyl-CoA + H2O -> 3(S)-hydroxy-4(R),8-dimethyl-nonanoyl-CoA in the mitochondria. MAR03523 (EC 4.2.1.17), encoded by HADHA and EHHADH and ECHS1. PMID 10407780, 9819701, 9469587, 10407780, 9819701, 9469587.
- 3(S)-hydroxy-4(R),8-dimethyl-nonanoyl-CoA + NAD+ -> 3-oxo-4(R),8-dimethyl-nonanoyl-CoA + H+ + NADH in the mitochondria. MAR03524 (EC 1.1.1.35, 1.1.1.211), encoded by HSD17B10 and HADHA and HADH. PMID 10407780, 9819701, 9469587, 10407780, 9819701, 9469587.
- 3-oxo-4(R),8-dimethyl-nonanoyl-CoA + CoA -> 2(R),6-dimethyl-heptanoyl-CoA + acetyl-CoA in the mitochondria. MAR03525 (EC 2.3.1.16, 1.1.1.211), encoded by HADHA and HADHB and ACAA2. PMID 10407780, 9819701, 9469587, 10407780, 9819701, 9469587.
- 2(R),6-dimethyl-heptanoyl-CoA -> 2(S),6-dimethyl-heptanoyl-CoA in the mitochondria. MAR03526 (EC 5.1.99.4), encoded by AMACR. PMID 10407780, 9819701, 9469587, 10407780, 9819701, 9469587.
- 2(S),6-dimethyl-heptanoyl-CoA + FAD -> 2,6-dimethyl-trans-2-heptenoyl-CoA + FADH2 in the mitochondria. MAR03527 (EC 1.3.8.7, 1.3.8.8), encoded by ACADL or ACADM. PMID 10407780, 9819701, 9469587, 9819701, 9469587, 10407780.
- 2,6-dimethyl-trans-2-heptenoyl-CoA + H2O -> 3(S)-hydroxy-2(S),6-dimethyl-heptanoyl-CoA in the mitochondria. MAR03528 (EC 4.2.1.17), encoded by HADHA and EHHADH and ECHS1. PMID 9469587, 10407780, 9819701, 9469587, 10407780, 9819701.
- 3(S)-hydroxy-2(S),6-dimethyl-heptanoyl-CoA + NAD+ -> 3-oxo-(2S)-methylisocapryloyl-CoA + H+ + NADH in the mitochondria. MAR03529 (EC 1.1.1.35, 1.1.1.211), encoded by HSD17B10 and HADHA and HADH. PMID 10407780, 9819701, 9469587, 10407780, 9819701, 9469587.
- 3-oxo-(2S)-methylisocapryloyl-CoA + CoA -> 4-methyl-pentanoyl-CoA + propanoyl-CoA in the mitochondria. MAR03530 (EC 2.3.1.16, 1.1.1.211), encoded by HADHA and HADHB and ACAA2. PMID 10407780, 9819701, 9469587, 10407780, 9819701, 9469587.
- 4-methyl-pentanoyl-CoA + FAD -> 4-methyl-trans-2-pentenoyl-CoA + FADH2 in the mitochondria. MAR03531 (EC 1.3.8.7, 1.3.8.8), encoded by ACADL or ACADM. PMID 9469587, 9819701, 9819701, 10407780, 10407780, 9469587.
- 4-methyl-trans-2-pentenoyl-CoA + H2O -> 3(S)-hydroxy-4-methyl-pentanoyl-CoA in the mitochondria. MAR03532 (EC 4.2.1.17), encoded by HADHA and EHHADH and ECHS1. PMID 10407780, 9819701, 9469587, 10407780, 9819701, 9469587.
- 3(S)-hydroxy-4-methyl-pentanoyl-CoA + NAD+ -> 3-oxo-4-methyl-pentanoyl-CoA + H+ + NADH in the mitochondria. MAR03533 (EC 1.1.1.35, 1.1.1.211), encoded by HSD17B10 and HADHA and HADH. PMID 10407780, 9819701, 9469587, 10407780, 9819701, 9469587.
- 3-oxo-4-methyl-pentanoyl-CoA + CoA -> acetyl-CoA + isobutyryl-CoA in the mitochondria. MAR03534 (EC 2.3.1.16, 1.1.1.211), encoded by HADHA and HADHB and ACAA2. PMID 10407780, 9819701, 9469587, 10407780, 9819701, 9469587.

Genes: ACADL, ACADM, HADHA, EHHADH, ECHS1, HSD17B10, HADH, HADHB, ACAA2, AMACR